# Phosphotransferase system (PTS) - Bacillus sp. LM 4-2
KEGG pathway balm02060
Organism: Bacillus sp. LM 4-2 (Prokaryotes > Bacteria > Bacilli > Bacillus)
Genes are placed on KEGG's reference pathway by orthology. The organism may not use every step.
Class: Environmental Information Processing > Membrane transport

The phosphoenolpyruvate (PEP)-dependent phosphotransferase system (PTS) is a major mechanism used by bacteria for uptake of carbohydrates, particularly hexoses, hexitols, and disaccharides, where the source of energy is from PEP. The PTS consists of two general components, enzyme I (EI) and histidine phosphocarrier protein (HPr), and of membrane-bound sugar specific permeases (enzymes II). Each enzyme II (EII) complex consists of one or two hydrophobic integral membrane domains (domains C and D) and two hydrophilic domains (domains A and B). EII complexes may exist as distinct proteins or as a single multidomain protein. The PTS catalyzes the uptake of carbohydrates and their conversion into their respective phosphoesters during transport. There are four successive phosphoryl transfers in the PTS. Initial autophosphorylation of EI, using PEP as a substrate, is followed by transfer of the phosphoryl group from EI to HPr. EIIA catalyzes the self-phosphoryl transfer from HPr after which the phosphoryl group is transferred to histidine or cysteine residues of EIIB. The sugar is transported through the membrane-bound EIIC and is phosphorylated by the appropriate sugar-specific EIIB.

Interactions and regulation (reference wiring, genes placed by orthology)
* BsLM_1480 [ptsI] activates BsLM_0530 [ptsH]/BsLM_1479 [ptsH] by phosphorylation.
* BsLM_0530 [ptsH]/BsLM_1479 [ptsH] activates BsLM_2166 [crr], BsLM_0808 [nagE], BsLM_0239 [gamP], BsLM_3875 [scrA]/BsLM_3836 [scrA]/BsLM_0178 [scrA], BsLM_3969 [bglF], the complex of BsLM_0814 [treB] + BsLM_2166 [crr], the complex of BsLM_3873 [celB]/BsLM_3897 [celB]/BsLM_0609 [celB] + BsLM_0607 [celA]/BsLM_3898 [celA] + BsLM_3896 [celC]/BsLM_0608 [celC], BsLM_0420 [cmtB]/BsLM_0419 [mtlA], the complex of BsLM_2657 [levG] + BsLM_2658 [levF] + BsLM_2659 [levE] + BsLM_2660 [levD], BsLM_1478 [ptsG] and BsLM_1260 [manP] by phosphorylation.
* BsLM_2166 [crr] is linked to D-Glucose 6-phosphate (relation type not given).
* BsLM_1478 [ptsG] is linked to D-Glucose 6-phosphate (relation type not given).
* BsLM_0808 [nagE] is linked to N-Acetyl-D-glucosamine 6-phosphate (relation type not given).
* BsLM_2166 [crr] is linked to Maltose 6'-phosphate/D-Glucose 6-phosphate (relation type not given).
* The complex of BsLM_2657 [levG] + BsLM_2658 [levF] + BsLM_2659 [levE] + BsLM_2660 [levD] is linked to D-Fructose 1-phosphate (relation type not given).
* BsLM_3969 [bglF] is linked to Arbutin 6-phosphate/Salicin 6-phosphate (relation type not given).
* BsLM_3875 [scrA]/BsLM_3836 [scrA]/BsLM_0178 [scrA] is linked to Sucrose 6-phosphate (relation type not given).
* BsLM_0239 [gamP] is linked to D-Glucosamine 6-phosphate (relation type not given).
* BsLM_2166 [crr] is linked to Arbutin 6-phosphate/Salicin 6-phosphate/6-Phospho-beta-D-glucosyl-(1,4)-D-glucose (relation type not given).
* BsLM_2166 [crr] is linked to N-Acetylmuramic acid 6-phosphate (relation type not given).
* The complex of BsLM_0814 [treB] + BsLM_2166 [crr] is linked to alpha,alpha'-Trehalose 6-phosphate (relation type not given).
* BsLM_1260 [manP] activates D-Mannose 6-phosphate by phosphorylation.
* BsLM_0420 [cmtB]/BsLM_0419 [mtlA] is linked to D-Mannitol 1-phosphate (relation type not given).
* The complex of BsLM_3873 [celB]/BsLM_3897 [celB]/BsLM_0609 [celB] + BsLM_0607 [celA]/BsLM_3898 [celA] + BsLM_3896 [celC]/BsLM_0608 [celC] is linked to N,N'-Diacetylchitobiose 6'-phosphate/6-Phospho-beta-D-glucosyl-(1,4)-D-glucose (relation type not given).
* BsLM_0530 [ptsH]/BsLM_1479 [ptsH] activates BsLM_1530 [fruA] by phosphorylation.
* D-Glucose is linked to BsLM_2166 [crr] (relation type not given).
* BsLM_1529 [fruK] is linked to beta-D-Fructose 1,6-bisphosphate (relation type not given).
* N-Acetyl-D-glucosamine is linked to BsLM_0808 [nagE] (relation type not given).
* Maltose/D-Glucose is linked to BsLM_2166 [crr] (relation type not given).
* D-Glucose/D-Glucoside is linked to BsLM_1478 [ptsG] (relation type not given).
* D-Fructose is linked to the complex of BsLM_2657 [levG] + BsLM_2658 [levF] + BsLM_2659 [levE] + BsLM_2660 [levD] (relation type not given).
* D-Glucosamine is linked to BsLM_0239 [gamP] (relation type not given).
* Sucrose is linked to BsLM_3875 [scrA]/BsLM_3836 [scrA]/BsLM_0178 [scrA] (relation type not given).
* Arbutin/Salicin is linked to BsLM_3969 [bglF] (relation type not given).
* Arbutin/Salicin/Cellobiose is linked to BsLM_2166 [crr] (relation type not given).
* alpha,alpha-Trehalose is linked to the complex of BsLM_0814 [treB] + BsLM_2166 [crr] (relation type not given).
* N-Acetylmuramate is linked to BsLM_2166 [crr] (relation type not given).
* Mannitol is linked to BsLM_0420 [cmtB]/BsLM_0419 [mtlA] (relation type not given).
* D-Mannose activates BsLM_1260 [manP] by phosphorylation.
* Cellobiose/Chitobiose is linked to the complex of BsLM_3873 [celB]/BsLM_3897 [celB]/BsLM_0609 [celB] + BsLM_0607 [celA]/BsLM_3898 [celA] + BsLM_3896 [celC]/BsLM_0608 [celC] (relation type not given).

Genes
* BsLM_1480: phosphotransferase system (PTS) enzyme I [K08483; EC 2.7.3.9]
* BsLM_0530: phosphocarrier protein HPr [K02784]
* BsLM_1479: phosphocarrier protein HPr [K02784]
* BsLM_1478: phosphotransferase system (PTS) glucose-specific enzyme IICBA component [K20118; EC 2.7.1.199]
* BsLM_2166: hypothetical protein [K02777; EC 2.7.1.-]
* BsLM_0808: phosphotransferase system (PTS) N-acetylglucosamine-specific enzyme IICB component [K02804; EC 2.7.1.193]
* BsLM_0239: PTS glucosamine-specific transporter subunit IICBA [K02765; EC 2.7.1.-]
* BsLM_3875: negative regulatory protein of SacY [K02810; EC 2.7.1.211]
* BsLM_3836: phosphotransferase system (PTS) sucrose-specific enzyme IIBC component [K02810; EC 2.7.1.211]
* BsLM_0178: hypothetical protein [K02810; EC 2.7.1.211]
* BsLM_3969: PTS beta-glucoside-specific transporter subunit IIBCA [K02757; EC 2.7.1.-]
* BsLM_0856: phosphotransferase system (PTS) maltose-specific enzyme IICB component [K02750; EC 2.7.1.208, 2.7.1.-]
* BsLM_0814: phosphotransferase system (PTS) trehalose-specific enzyme IIBC component [K02819; EC 2.7.1.201]
* BsLM_1260: PTS mannose-specific transporter subunit IIBCA [K25814; EC 2.7.1.191]
* BsLM_0420: phosphotransferase system (PTS) mannitol-specific enzyme IIA component [K02798; EC 2.7.1.197]
* BsLM_0419: phosphotransferase system (PTS) mannitol-specific enzyme IICB component [K02800; EC 2.7.1.197]
* BsLM_3896: phosphotransferase system (PTS) lichenan-specific enzyme IIA component [K02759; EC 2.7.1.196, 2.7.1.205]
* BsLM_0608: oligo-alpha-mannoside phosphotransferase system enzyme IIB [K02759; EC 2.7.1.196, 2.7.1.205]
* BsLM_0607: oligo-alpha-mannoside phosphotransferase system enzyme IIA [K02760; EC 2.7.1.196, 2.7.1.205]
* BsLM_3898: phosphotransferase system (PTS) lichenan-specific enzyme IIB component [K02760; EC 2.7.1.196, 2.7.1.205]
* BsLM_3873: hypothetical protein [K02761]
* BsLM_3897: PTS lichenan-specific transporter subunit IIC [K02761]
* BsLM_0609: oligo-alpha-mannoside phosphotransferase system enzyme IIC [K02761]
* BsLM_2660: phosphotransferase system (PTS) fructose-specific enzyme IIA component [K11194; EC 2.7.1.202]
* BsLM_2659: phosphotransferase system (PTS) fructose-specific enzyme IIB component [K11195; EC 2.7.1.202]
* BsLM_2658: phosphotransferase system (PTS) fructose-specific enzyme IIC component [K11196]
* BsLM_2657: phosphotransferase system (PTS) fructose-specific enzyme IID component [K02771]
* BsLM_1530: phosphotransferase system (PTS) fructose-specific enzyme IIABC component [K02770; EC 2.7.1.202]
* BsLM_1529: fructose-1-phosphate kinase [K00882; EC 2.7.1.56]
